Glycolysis/gluconeogenesis in Yersinia enterocolitica subsp palearctica Y11
Subsystem of AGORA2 Yersinia enterocolitica subsp palearctica Y11, a genome-scale metabolic model of Yersinia enterocolitica subsp palearctica Y11, version 2.01. It holds 35 reactions and 42 genes.

1. 6-phospho-beta-glucosidase (6PHBG), EC 3.2.1.86
   H2O + Salicin 6-phosphate -> 2-(Hydroxymethyl)phenol + D-Glucose 6-phosphate  (cytosol)
   Genes: Y11_RS20005 or Y11_RS15320 or Y11_RS00775 or Y11_RS00600 or Y11_RS01345 or Y11_RS14550 or Y11_RS01345

2. alpha-D-Glucose 6-phosphate ketol-isomerase (G6PI), EC 5.3.1.9
   D-Glucose 6-phosphate <-> beta-D-glucose 6-phosphate  (cytosol)
   Genes: pgi or pgi

3. beta-D-Glucose 6-phosphate ketol-isomerase (G6PI3), EC 5.3.1.9
   beta-D-glucose 6-phosphate <-> D-Fructose 6-phosphate  (cytosol)
   Genes: pgi or pgi

4. Phosphofructokinase (PFK), EC 2.7.1.11
   ATP + D-Fructose 6-phosphate -> ADP + D-Fructose 1,6-bisphosphate + H+  (cytosol)
   Genes: 930944.6.2826_22.peg

5. Fructose-Bisphosphate Aldolase (FBA), EC 4.1.2.13
   D-Fructose 1,6-bisphosphate <-> Dihydroxyacetone phosphate + Glyceraldehyde 3-phosphate  (cytosol)
   Genes: 930944.6.2298_5.peg

6. Triose-Phosphate Isomerase (TPI), EC 5.3.1.1
   Dihydroxyacetone phosphate <-> Glyceraldehyde 3-phosphate  (cytosol)
   Genes: 930944.6.2823_45.peg

7. Glyceraldehyde-3-Phosphate Dehydrogenase (GAPD), EC 1.2.1.12, 1.2.1.59
   Glyceraldehyde 3-phosphate + NAD+ + phosphate <-> 3-Phospho-D-glyceroyl phosphate + H+ + NADH  (cytosol)

8. Acylphosphatase (ACYP), EC 3.6.1.7
   3-Phospho-D-glyceroyl phosphate + H2O -> 3-Phospho-D-glycerate + H+ + phosphate  (cytosol)
   Genes: yccX

9. Phosphoglycerate Kinase (PGK), EC 2.7.2.3
   3-Phospho-D-glycerate + ATP <-> 3-Phospho-D-glyceroyl phosphate + ADP  (cytosol)
   Genes: 930944.6.2299_30.peg

10. Phosphoglycerate Mutase (PGM), EC 5.4.2.1, 5.4.2.11, 5.4.2.12
   D-Glycerate 2-phosphate <-> 3-Phospho-D-glycerate  (cytosol)
   Genes: 930944.6.1828_33.peg or 930944.6.3806_33.peg

11. Fructose-Bisphosphatase (FBP), EC 3.1.3.11
   D-Fructose 1,6-bisphosphate + H2O -> D-Fructose 6-phosphate + phosphate  (cytosol)
   Genes: 930944.6.2815_10.peg or 930944.6.3631_8.peg

12. Glucose-6-Phosphate Isomerase (PGI), EC 5.3.1.9
   D-Glucose 6-phosphate <-> D-Fructose 6-phosphate  (cytosol)
   Genes: 930944.6.2763_27.peg

13. Phosphoglucomutase (PGMT), EC 5.4.2.2, 5.4.2.5, 5.4.2.8
   D-Glucose 1-phosphate <-> D-Glucose 6-phosphate  (cytosol)
   Genes: pgm

14. Salicin 6 phosphate glucohydrolase (6PHBG2), EC 3.2.1.86
   H2O + Salicin 6-phosphate -> 2-(Hydroxymethyl)phenol + beta-D-glucose 6-phosphate  (cytosol)
   Genes: Y11_RS00600 or (Y11_RS14550 or Y11_RS01345 or Y11_RS01345 or Y11_RS00600 or Y11_RS20005 or Y11_RS00775 or Y11_RS15320) or (Y11_RS00775 or Y11_RS15320 or Y11_RS20005 or Y11_RS01345 or Y11_RS14550 or Y11_RS00600 or Y11_RS01345)

15. Arbutin 6-phosphate glucohydrolase (AB6PGH), EC 3.2.1.86
   Arbutin 6-phosphate + H2O -> D-Glucose 6-phosphate + Hydroquinone  (cytosol)
   Genes: Y11_RS15320 or Y11_RS00775 or Y11_RS20005 or Y11_RS00600 or Y11_RS01345 or Y11_RS01345 or Y11_RS14550

16. Arbutin 6-phosphate glucohydrolase (AB6PGH2), EC 3.2.1.86
   Arbutin 6-phosphate + H2O -> beta-D-glucose 6-phosphate + Hydroquinone  (cytosol)
   Genes: Y11_RS00600 or (Y11_RS20005 or Y11_RS15320 or Y11_RS00775 or Y11_RS14550 or Y11_RS01345 or Y11_RS01345 or Y11_RS00600) or (Y11_RS00775 or Y11_RS15320 or Y11_RS20005 or Y11_RS14550 or Y11_RS01345 or Y11_RS00600 or Y11_RS01345)

17. alcohol dehydrogenase (ethanol) (ALCD2x), EC 1.1.1.1, 1.1.1.71
   Ethanol + NAD+ <-> Acetaldehyde + H+ + NADH  (cytosol)
   Genes: (adhE or Y11_RS15375) or (adhE or Y11_RS15375)

18. Aldehyde Dehydrogenase (Acetaldehyde, NAD) (ALDD2x), EC 1.2.1.3, 1.2.1.5
   Acetaldehyde + H2O + NAD+ -> Acetate + 2 H+ + NADH  (cytosol)
   Genes: Y11_RS07620 or gapA

19. Acetyl Coenzyme A Synthetase (ACS), EC 6.2.1.1
   Acetate + ATP + CoA -> Acetyl-CoA + AMP + Diphosphate  (cytosol)
   Genes: acs or acs

20. pyruvate dehydrogenase (dihydrolipoamide) reversible (PDHbr), EC 2.3.1.12
   S-Acetyldihydrolipoamide + CoA <-> Acetyl-CoA + dihydrolipoamide  (cytosol)
   Genes: aceF

21. pyruvate dehydrogenase (dihydrolipoamide dehydrogenase) (PDHc), EC 1.8.1.4
   dihydrolipoamide + NAD+ -> H+ + lipoamide + NADH  (cytosol)
   Genes: Y11_RS13210 or lpdA or Y11_RS00815

22. Thiamin diphosphate carboxylase (THMPPC)
   Acetaldehyde + Thiamine diphosphate <-> Hydroxy ethyl Thiamin diphosphate  (cytosol)
   Genes: Y11_RS00435 or Y11_RS00435

23. aldehyde dehydrogenase D glyceraldehyde NAD (ALDD8x)
   D-Glyceraldehyde + H2O + NAD+ -> D-glycerate + 2 H+ + NADH  (cytosol)
   Genes: Y11_RS07620 or gapA

24. 6-phospho-beta-glucosidase (BGLA1), EC 3.2.1.86
   6-Phospho-beta-D-glucosyl-(1,4)-D-glucose + H2O -> D-Glucose 6-phosphate + D-glucose  (cytosol)
   Genes: (Y11_RS14550 or Y11_RS01345 or Y11_RS01345 or Y11_RS00600 or Y11_RS20005 or Y11_RS15320 or Y11_RS00775) or (Y11_RS15320 or Y11_RS00775 or Y11_RS20005 or Y11_RS01345 or Y11_RS14550 or Y11_RS00600 or Y11_RS01345)

25. aldose 1-epimerase (glucose), reversible (GALM1r), EC 5.1.3.3
   beta D-glucose <-> D-glucose  (cytosol)
   Genes: galM or galE

26. Hexokinase (D-Glucose:ATP) (HEX1), EC 2.7.1.1, 2.7.1.2
   ATP + D-glucose -> ADP + D-Glucose 6-phosphate + H+  (cytosol)
   Genes: glk or glk

27. Enolase (ENO), EC 4.2.1.11
   D-Glycerate 2-phosphate <-> H2O + Phosphoenolpyruvate  (cytosol)
   Genes: 930944.6.3961_3.peg

28. Pyruvate Kinase (PYK), EC 2.7.1.40
   ADP + H+ + Phosphoenolpyruvate -> ATP + Pyruvate  (cytosol)
   Genes: 930944.6.1164_36.peg or 930944.6.813_36.peg

29. phosphoenolpyruvate synthase (PPS), EC 2.7.9.2
   ATP + H2O + Pyruvate -> AMP + 2 H+ + Phosphoenolpyruvate + phosphate  (cytosol)
   Genes: ppsA or ppsA

30. fructose-1-phosphate kinase (FRUK), EC 2.7.1.56
   ATP + D-Fructose 1-phosphate -> ADP + D-Fructose 1,6-bisphosphate + H+  (cytosol)
   Genes: (unknown gene and (fruK or fruK)) or (galK or galK)

31. Glucose-1-phosphatase, irreversible (G1PPi)
   D-Glucose 1-phosphate + H2O -> D-glucose + phosphate  (cytosol)
   Genes: yihX

32. glucose-1-phosphate adenylyltransferase (GLGC), EC 2.7.7.27
   ATP + D-Glucose 1-phosphate + H+ -> ADP alpha-D-glucoside(2-) + Diphosphate  (cytosol)
   Genes: (glgC or glgC or glgC or glgC) and unknown gene

33. ATPD-glucose 6-phosphotransferase (HEXb), EC 2.7.1.1
   ATP + beta D-glucose -> ADP + beta-D-glucose 6-phosphate + H+  (cytosol)
   Genes: glk or glk

34. 3-Phospho-D-erythronate hydro-lyase (PEHL)
   3-Phospho-D-erythronate <-> H2O + Phosphoenol-4-deoxy-3-tetrulosonate  (cytosol)
   Genes: menC or menC

35. Phosphofructokinase (PFK_2), EC 2.7.1.11
   ATP + D-Tagatose 6-phosphate -> ADP + H+ + D-Tagatose 1,6-biphosphate  (cytosol)
   Genes: (unknown gene and (fruK or fruK)) or (pfkA or pfkA) or ispE or (galK or galK)